# 2-Oxocarboxylic acid metabolism - Wolbachia endosymbiont of Drosophila willistoni
KEGG pathway wenw01210
Organism: Wolbachia endosymbiont of Drosophila willistoni (Prokaryotes > Bacteria > Alphaproteobacteria > Wolbachia)
Derived from the reference map by orthology, which does not show that the pathway is active here.
Only part of this genome's gene assignments is listed here.
Class: Pathway map

2-Oxocarboxylic acids, also called 2-oxo acids and alpha-keto acids, are the most elementary set of metabolites that includes pyruvate (2-oxopropanoate), 2-oxobutanoate, oxaloacetate (2-oxosuccinate) and 2-oxoglutarate. This diagram illustrates the architecture of chain extension and modification reaction modules for 2-oxocarboxylic acids. The chain extension module RM001 is a tricarboxylic pathway where acetyl-CoA derived carbon is used to extend the chain length by one. The chain modification modules RM002 (including RM032) and RM033, together with a reductive amination step (RC00006 or RC00036), generate basic and branched-chain amino acids, respectively. The modification module RM030 is used in the biosynthesis of glucosinolates, a class of plant secondary metabolites, for conversion to oxime followed by addition of thio-glucose moiety. Furthermore, the chain extension from 2-oxoadipate to 2-oxosuberate is followed by coenzyme B biosynthesis in methonogenic archaea.

Citrate cycle, first carbon oxidation, oxaloacetate => 2-oxoglutarate (module M00010, complete in this genome):
1) Oxaloacetate + Acetyl-CoA => Citrate. Reaction R00351.
2) Citrate => Isocitrate. Citrate <=> cis-Aconitate + H2O (R01325, EC 4.2.1.3). Catalysed by aconitate hydratase A / 2-methylisocitrate dehydratase: acnA (ABL518_02475). Then: Isocitrate <=> cis-Aconitate + H2O (R01900, EC 4.2.1.3). Catalysed by aconitate hydratase A / 2-methylisocitrate dehydratase: acnA. Alternatively: Citrate <=> Isocitrate (R01324, EC 4.2.1.3). Catalysed by aconitate hydratase A / 2-methylisocitrate dehydratase: acnA.
3) Isocitrate => 2-Oxoglutarate. Isocitrate + NADP+ <=> Oxalosuccinate + NADPH + H+ (R01899, EC 1.1.1.42). Catalysed by isocitrate dehydrogenase: icd (ABL518_05880). Then: Oxalosuccinate <=> 2-Oxoglutarate + CO2 (R00268, EC 1.1.1.42). Catalysed by isocitrate dehydrogenase: icd. Alternatively: Isocitrate + NADP+ <=> 2-Oxoglutarate + CO2 + NADPH + H+ (R00267, EC 1.1.1.42). Catalysed by isocitrate dehydrogenase: icd.

Further reactions:
N-Acetyl-L-glutamate => N-Acetyl-L-glutamate 5-phosphate. ATP + N-Acetyl-L-glutamate <=> ADP + N-Acetyl-L-glutamate 5-phosphate (R02649, EC 2.7.2.8). Catalysed by acetylglutamate kinase: argB (ABL518_03005).
N-Acetyl-L-glutamate 5-semialdehyde => N-Acetylornithine. N-Acetylornithine + 2-Oxoglutarate <=> N-Acetyl-L-glutamate 5-semialdehyde + L-Glutamate (R02283, EC 2.6.1.11). Catalysed by acetylornithine/N-succinyldiaminopimelate aminotransferase: ABL518_01800.
2-Oxoglutarate => Succinyl-CoA. 2-Oxoglutarate + CoA + NAD+ <=> Succinyl-CoA + CO2 + NADH + H+ (R08549, EC 1.2.1.105). Catalysed by dihydrolipoyl dehydrogenase: lpdA (ABL518_04600), lpdA (ABL518_05685); 2-oxoglutarate dehydrogenase E2 component (dihydrolipoamide succinyltransferase): odhB (ABL518_05095).
2-Oxoadipate => Glutaryl-CoA. 2-Oxoadipate + CoA + NAD+ <=> Glutaryl-CoA + CO2 + NADH + H+ (R01933, EC 1.2.1.-). Catalysed by dihydrolipoyl dehydrogenase: lpdA; 2-oxoglutarate dehydrogenase E2 component (dihydrolipoamide succinyltransferase): odhB.
Pyruvate => Acetyl-CoA. Pyruvate + CoA + NAD+ <=> Acetyl-CoA + CO2 + NADH + H+ (R00209, EC 1.2.1.104). Catalysed by pyruvate dehydrogenase E1 component subunit alpha: pdhA (ABL518_04105); pyruvate dehydrogenase E1 component subunit beta: ABL518_03830; dihydrolipoyl dehydrogenase: lpdA.
3-Methyl-2-oxobutanoic acid => 2-Methylpropanoyl-CoA. 3-Methyl-2-oxobutanoic acid + CoA + NAD+ <=> 2-Methylpropanoyl-CoA + CO2 + NADH + H+ (R01210, EC 1.2.1.25). Catalysed by dihydrolipoyl dehydrogenase: lpdA.
(S)-3-Methyl-2-oxopentanoic acid => (S)-2-Methylbutanoyl-CoA. (S)-3-Methyl-2-oxopentanoic acid + CoA + NAD+ <=> (S)-2-Methylbutanoyl-CoA + CO2 + NADH + H+ (R03171, EC 1.2.1.25). Catalysed by dihydrolipoyl dehydrogenase: lpdA.
4-Methyl-2-oxopentanoate => 3-Methylbutanoyl-CoA. 4-Methyl-2-oxopentanoate + CoA + NAD+ <=> 3-Methylbutanoyl-CoA + CO2 + NADH + H+ (R01651, EC 1.2.1.25). Catalysed by dihydrolipoyl dehydrogenase: lpdA.

Modules complete in this genome:
Citrate cycle, first carbon oxidation, oxaloacetate => 2-oxoglutarate (M00010)
Citrate cycle, second carbon oxidation, 2-oxoglutarate => oxaloacetate (M00011)
